miBC2022_Pumilibacter_muris_CLA_AA_M08-draft (thh32/MiMiC2): seleno-amino acid detoxification and volatilization III
Organism: an organism or community that the file does not name
4 reactions and 2 genes.

1. L-methionine methanethiol-lyase (deaminating;2-oxobutanoate-forming) (rxn00456_c0), EC 4.4.1.11
   H2O + L-Methionine → NH3 + MTTL + 2-Oxobutyrate  (cytosol)
   Genes: NODE_1_length_542186_cov_348.989008_74964_76235
   KEGG R00654; MetaNetX MNXR101474

2. Selenomethionine methanethiol-lyase (deaminating) (rxn03263_c0), EC 4.4.1.1, 4.2.1.15
   H2O + Selenomethionine ⇌ NH3 + 2-Oxobutyrate + Methaneselenol  (cytosol)
   Genes: NODE_1_length_542186_cov_348.989008_74985_76238
   KEGG R04770; MetaNetX MNXR109104

3. L-methionine methanethiol-lyase (rxn14359_c0), EC 4.4.1.11
   L-Methionine ⇌ MTTL + 2-Aminobut-2-enoate  (cytosol)
   Genes: NODE_1_length_542186_cov_348.989008_74964_76235
   KEGG R08635; MetaNetX MNXR112155

4. 2-Aminobut-2-enoate aminohydrolase (spontaneous) (rxn14167_c0), EC 4.4.1.1, 4.2.1.15
   H2O + 2-Aminobut-2-enoate → NH3 + 2-Oxobutyrate  (cytosol)
   Genes: NODE_1_length_542186_cov_348.989008_74985_76238
   KEGG R08637; MetaNetX MNXR112157

Genes: NODE_1_length_542186_cov_348.989008_74964_76235, NODE_1_length_542186_cov_348.989008_74985_76238